One subsystem of 813.94 (emmamglass/PATHGENN), a genome-scale metabolic model of Chlamydia trachomatis: 4 reactions and 4 genes.
The model file names no subsystems; reactions are grouped by the subsystem or pathway that their identifiers have in BiGG, VMH, KEGG or MetaCyc, so a group may be only a fragment of its pathway.
Gene identifiers with a prefix, such as ctg:E11023_03360, appear to be sequence matches in KEGG and can belong to other species.

1. Phenylalanine Transaminase, EC 2.6.1.1, 2.6.1.5, 2.6.1.57
   Phenylpyruvate + L-Glutamate ⇌ L-Phenylalanine + 2-Oxoglutarate  (cytosol)
   Genes: ctg:E11023_03360

2. 2-phenylacetamide amidohydrolase, EC 3.5.1.4
   2-Phenylacetamide + H2O + H+ ⇌ PACT + NH3  (cytosol)
   Genes: lagg:B0E33_10030 or vei:Veis_0353

3. 3-(3-Hydroxyphenyl)Propanoate,Nadh:Oxygen Oxidoreductase (2-Hydroxylating), EC 1.14.13.127
   Dihydro-3-coumaric acid + NADH + O2 + H+ → 2,3-Dihydroxyphenylpropanoate + H2O + NAD  (cytosol)
   Genes: bgz:XH91_03390

4. (2E)-3-(3-Hydroxyphenyl)Prop-2-Enoate,Nadh:Oxygen Oxidoreductase (2-Hydroxylating), EC 1.14.13.127
   3-Coumaric acid + NADH + O2 + H+ → 2,3-dihydroxicinnamic acid + H2O + NAD  (cytosol)
   Genes: bgz:XH91_03390

Subsystem: Phenylalanine metabolism